Nitrogen metabolism in an organism or community that the file does not name
Subsystem of . (ModelSEED/MicrobiomeNotebooks), a genome-scale metabolic model of an organism or community that the file does not name. It holds 3 reactions and 2 genes.
The model file names no subsystems; reactions are grouped by the subsystem or pathway that their identifiers have in BiGG, VMH, KEGG or MetaCyc, so a group may be only a fragment of its pathway.

1. carbonate hydro-lyase (carbon-dioxide-forming) (rxn00102_c0), EC 4.2.1.1
   H+ + H2CO3 ⇌ H2O + CO2  (cytosol)
   Genes: MHBJAE_19255

2. ammonia:NAD+ oxidoreductase (rxn00109_c0), EC 1.7.1.10, 1.7.99.1
   H2O + NAD + NH3 ⇌ NADH + 2 H+ + Hydroxylamine  (cytosol)
   Genes: MHBJAE_14055

3. carbamate hydro-lyase (rxn05064_c0), EC 3.5.1.110, 4.2.1.104
   2 H+ + Carbamate → CO2 + NH3  (cytosol)

Genes: MHBJAE_19255, MHBJAE_14055